1781068.0 (lanl/friendlyNets): Glycolysis / Gluconeogenesis
Organism: Microbulbifer flavimaris
17 reactions and 28 genes.
The model file names no subsystems; reactions are grouped by the subsystem or pathway that their identifiers have in BiGG, VMH, KEGG or MetaCyc, so a group may be only a fragment of its pathway.

reaction | equation | compartment | EC | gene rule | PMID
rxn00247_c0: ATP:oxaloacetate carboxy-lyase (transphosphorylating;phosphoenolpyruvate-forming) | Oxaloacetate + ATP → CO2 + Phosphoenolpyruvate + ADP | cytosol | 4.1.1.49 | WP_067083668.1 | -
rxn00459_c0: 2-phospho-D-glycerate hydro-lyase (phosphoenolpyruvate-forming) | 2-Phospho-D-glycerate ⇌ H2O + Phosphoenolpyruvate | cytosol | 4.2.1.11 | WP_067086184.1 | -
rxn00148_c0: ATP:pyruvate 2-O-phosphotransferase | ATP + Pyruvate → ADP + Phosphoenolpyruvate + H+ | cytosol | 2.7.1.40 | WP_067082178.1 or WP_067084036.1 | -
rxn02380_c0: beta-D-Glucose 6-phosphate ketol-isomerase | beta-D-Glucose 6-phosphate ⇌ D-fructose-6-phosphate | cytosol | 5.3.1.9 | WP_067085684.1 or WP_067082193.1 | -
rxn01106_c0: 2-Phospho-D-glycerate 2,3-phosphomutase | 2-Phospho-D-glycerate ⇌ 3-Phosphoglycerate | cytosol | 5.4.2.1, 5.4.2.11, 5.4.2.12 | WP_067083551.1 | -
rxn01100_c0: ATP:3-phospho-D-glycerate 1-phosphotransferase | ATP + 3-Phosphoglycerate ⇌ ADP + 1,3-Bisphospho-D-glycerate | cytosol | 2.7.2.3 | WP_067083417.1 | -
rxn00781_c0: D-Glyceraldehyde-3-phosphate:NAD+ oxidoreductase(phosphorylating) | NAD + Phosphate + Glyceraldehyde3-phosphate ⇌ 1,3-Bisphospho-D-glycerate + NADH + H+ | cytosol | 1.2.1.12, 1.2.1.59 | WP_067082181.1 or WP_067081297.1 | -
rxn00782_c0: D-Glyceraldehyde-3-phosphate:NADP+ oxidoreductase(phosphorylating) | NADPH + H+ + 1,3-Bisphospho-D-glycerate → NADP + Phosphate + Glyceraldehyde3-phosphate | cytosol | 1.2.1.13, 1.2.1.59 | WP_067081454.1 | -
rxn00747_c0: D-glyceraldehyde-3-phosphate aldose-ketose-isomerase | Glyceraldehyde3-phosphate ⇌ Glycerone-phosphate | cytosol | 5.3.1.1 | WP_067085279.1 | -
rxn00543_c0: Ethanol:NAD+ oxidoreductase | Ethanol + NAD ⇌ NADH + H+ + Acetaldehyde | cytosol | 1.1.1.1, 1.1.1.71 | WP_067081218.1 or WP_067083861.1 or WP_067085193.1 | -
rxn00506_c0: Acetaldehyde:NAD+ oxidoreductase | H2O + NAD + Acetaldehyde → NADH + Acetate + 2 H+ | cytosol | 1.2.1.3, 1.2.1.5 | WP_067079770.1 or WP_082679605.1 or WP_067083401.1 or WP_067085195.1 | -
rxn00172_c0: Acetate:CoA ligase (ADP-forming) | Acetate + ATP + CoA → ADP + Phosphate + Acetyl-CoA | cytosol | 6.2.1.13 | WP_067104457.1 | -
rxn01871_c0: acetyl-CoA:enzyme N6-(dihydrolipoyl)lysine S-acetyltransferase | Acetyl-CoA + Dihydrolipoamide ⇌ CoA + S-Acetyldihydrolipoamide | cytosol | 2.3.1.12 | WP_067082478.1 | -
rxn02342_c0: 2-(alpha-Hydroxyethyl)thiamine diphosphate:lipoamide | 2-Hydroxyethyl-ThPP + Lipoamide ⇌ S-Acetyldihydrolipoamide + TPP | cytosol | 1.2.4.1 | WP_067081785.1 or WP_067082480.1 | -
rxn00011_c0: pyruvate:thiamin diphosphate acetaldehydetransferase (decarboxylating) | Pyruvate + TPP + H+ → CO2 + 2-Hydroxyethyl-ThPP | cytosol | 1.2.4.1, 2.2.1.6, 4.1.1.1 | (WP_067086802.1 and WP_067086805.1) or WP_067081785.1 or WP_067082480.1 | -
rxn00175_c0: Acetate:CoA ligase (AMP-forming) | ATP + CoA + Acetate → PPi + AMP + Acetyl-CoA + H+ | cytosol | 6.2.1.1 | WP_082679572.1 or WP_067084281.1 | -
rxn00704_c0: alpha-D-Glucose 1-phosphate 1,6-phosphomutase | Glucose-1-phosphate ⇌ D-glucose-6-phosphate | cytosol | 5.4.2.2, 5.4.2.5 | WP_067083843.1 | -